AGORA2 Streptococcus pneumoniae EU NP04: Valine, leucine, and isoleucine metabolism
Organism: Streptococcus pneumoniae EU NP04
22 reactions and 12 genes.

- (R)-2,3-Dihydroxy-3-methylbutanoate -> 3-methyl-2-oxobutanoate + H2O in the cytosol. dihydroxy-acid dehydratase (2,3-dihydroxy-3-methylbutanoate) (EC 4.2.1.9), encoded by 760880.3.2041.peg. MetaNetX MNXR68691.
- 3-Carboxy-3-hydroxy-4-methylpentanoate + CoA + H+ <-> 3-methyl-2-oxobutanoate + Acetyl-CoA + H2O in the cytosol. 3-methyl-2-oxobutanoate synthase (EC 2.3.3.13, 4.1.3.12), encoded by 760880.3.1298.peg or 760880.3.1299.peg. MetaNetX MNXR3135.
- 2-Oxoglutarate + L-valine <-> 3-methyl-2-oxobutanoate + L-glutamate in the cytosol. Valine Transaminase (EC 2.6.1.42, 2.6.1.6), encoded by 760880.3.916_18.peg. KEGG R01214; MetaNetX MNXR96230.
- 2-Oxoglutarate + L-isoleucine <-> 3-methyl-2-oxopentanoate + L-glutamate in the cytosol. Isoleucine Transaminase (EC 2.6.1.42), encoded by 760880.3.916_18.peg. Rhea 24804; KEGG R02199; MetaNetX MNXR96228.
- 3-methyl-2-oxopentanoate + CoA + NAD+ -> 2-methylbutanoyl-CoA(4-) + CO2 + NADH in the cytosol. 2-oxoisovalerate dehydrogenase (acylating; 3-methyl-2-oxopentanoate) (EC 1.2.1.25), no gene assigned. MetaNetX MNXR79602.
- 2-Oxoglutarate + L-leucine <-> 4-methyl-2-oxopentanoate + L-glutamate in the cytosol. Leucine Transaminase (EC 2.6.1.42, 2.6.1.6, 2.6.1.67), encoded by 760880.3.916_18.peg. Rhea 18324; KEGG R01090; MetaNetX MNXR96229.
- 4-methyl-2-oxopentanoate + CoA + NAD+ <-> CO2 + Isovaleryl-CoA + NADH in the cytosol. 2-oxoisovalerate dehydrogenase (acylating; 4-methyl-2-oxopentaoate) (EC 1.2.1.25), no gene assigned. MetaNetX MNXR3955.
- D-erythro-3-Methylmalate + NAD+ -> 2-Oxobutanoate + CO2 + NADH in the cytosol. (2R,3S)-3-methylmalate:NAD+ oxidoreductase, encoded by 760880.3.1297.peg.
- 2-Oxobutanoate + Hydroxy ethyl Thiamin diphosphate <-> (S)-2-Aceto-2-hydroxybutanoate + Thiamine diphosphate in the cytosol. (S)-2-Aceto-2-hydroxybutanoate pyruvate-lyase (carboxylating) (EC 2.2.1.6), encoded by 760880.3.506_6.peg or 760880.3.507_7.peg. MetaNetX MNXR79679.
- (S)-2-Aceto-2-hydroxybutanoate <-> (R)-3-Hydroxy-3-methyl-2-oxopentanoate in the cytosol. (S)-2-Aceto-2-hydroxybutanoate isomerase (EC 1.1.1.86, 5.4.99.3), encoded by CN48_RS05785. MetaNetX MNXR76597.
- (R)-2,3-Dihydroxy-3-methylpentanoate + NADP+ <-> (R)-3-Hydroxy-3-methyl-2-oxopentanoate + H+ + NADPH in the cytosol. (R)-2,3-Dihydroxy-3-methylpentanoate:NADP+ oxidoreductase (EC 1.1.1.86), encoded by CN48_RS05785. MetaNetX MNXR83171.
- (S)-2-Aceto-2-hydroxybutanoate + H+ + NADPH <-> (R)-2,3-Dihydroxy-3-methylpentanoate + NADP+ in the cytosol. ketol-acid reductoisomerase (2-Acetolactate) (EC 1.1.1.86), encoded by 760880.3.508.peg.
- (R)-2,3-Dihydroxy-3-methylpentanoate -> 3-methyl-2-oxopentanoate + H2O in the cytosol. Dihydroxy-acid dehydratase (2,3-dihydroxy-3-methylpentanoate) (EC 4.2.1.9), encoded by 760880.3.2041.peg. MetaNetX MNXR79704.
- H+ + Pyruvate + Thiamine diphosphate -> CO2 + Hydroxy ethyl Thiamin diphosphate in the cytosol. pyruvatethiamin diphosphate acetaldehydetransferase (EC 2.2.1.6), encoded by CN48_RS05775 and CN48_RS05780. MetaNetX MNXR73600.
- (S)-2-Acetolactate + Thiamine diphosphate <-> Hydroxy ethyl Thiamin diphosphate + Pyruvate in the cytosol. 2-Acetolactate pyruvate-lyase (carboxylating) (EC 2.2.1.6), encoded by 760880.3.506_6.peg or 760880.3.507_7.peg. MetaNetX MNXR70454.
- 3-Carboxy-2-hydroxy-4-methylpentanoate + NAD+ <-> 3-Carboxy-4-methyl-2-oxopentanoate + H+ + NADH in the cytosol. 3-isopropylmalate dehydrogenase (EC 1.1.1.85), encoded by 760880.3.1297.peg. MetaNetX MNXR3132.
- 3-Carboxy-4-methyl-2-oxopentanoate + H+ -> 4-methyl-2-oxopentanoate + CO2 in the cytosol. 2-Oxo-4-methyl-3-carboxypentanoate decarboxylation (EC 1.1.1.85), no gene assigned. MetaNetX MNXR3962.
- 3-Carboxy-2-hydroxy-4-methylpentanoate <-> 2-Isopropylmaleate + H2O in the cytosol. 3-isopropylmalate dehydratase (EC 4.2.1.33), encoded by 760880.3.1295_16.peg. MetaNetX MNXR3134.
- 2-Isopropylmaleate + H2O <-> 3-Carboxy-3-hydroxy-4-methylpentanoate in the cytosol. 2-isopropylmalate hydratase (EC 4.2.1.33), encoded by 760880.3.1295_16.peg. MetaNetX MNXR3133.
- (R)-2,3-Dihydroxy-3-methylbutanoate + NADP+ <-> (S)-2-Acetolactate + H+ + NADPH in the cytosol. ketol-acid reductoisomerase (2,3-dihydroxy-3-methylbutanoate) (EC 1.1.1.86), encoded by 760880.3.508.peg. MetaNetX MNXR69294.
- (S)-2-Acetolactate <-> 2-Oxo-3-hydroxyisovalerate in the cytosol. (S)-2-Acetolactate isomerase (EC 5.4.99.3, 1.1.1.86), encoded by 760880.3.508.peg. MetaNetX MNXR74397.
- (R)-2,3-Dihydroxy-3-methylbutanoate + NADP+ <-> 2-Oxo-3-hydroxyisovalerate + H+ + NADPH in the cytosol. ketol-acid reductoisomerase (2,3-dihydroxy-3-methylbutanoate) (EC 1.1.1.86), encoded by 760880.3.508.peg. MetaNetX MNXR74267.